Fluorobenzoate degradation in Salmonella enterica subsp enterica serovar Typhi str Ty21a
Subsystem of AGORA2 Salmonella enterica subsp enterica serovar Typhi str Ty21a, a genome-scale metabolic model of Salmonella enterica subsp enterica serovar Typhi str Ty21a, version 2.01. It holds 3 reactions and 1 gene.

1. 3-fluorocyclohexadiene-cis,cis-1,2-diol-1-carboxylate:NAD+oxidoreductase (decarboxylating) (3FCHDCOR)
   3-Fluorocyclohexadiene-cis,cis-1,2-diol-1-carboxylate + NAD+ => 3-Fluorocatechol + CO2 + NADH  (cytosol)
   Genes: WP_000135726.1

2. 4-fluorocyclohexadiene-cis,cis-1,2-diol-1-carboxylate:NAD+oxidoreductase (decarboxylating) (4FCHDCOR)
   4-Fluorocyclohexadiene-cis,cis-1,2-diol-1-carboxylate + NAD+ <=> 4-Fluorocatechol + CO2 + NADH  (cytosol)
   Genes: WP_000135726.1

3. 5-Fluorocyclohexadiene-cis,cis-1,2-diol-1-carboxylate:NAD+oxidoreductase (decarboxylating) (5FCHDCOR)
   5-Fluorocyclohexadiene-cis,cis-1,2-diol-1-carboxylate + NAD+ <=> 4-Fluorocatechol + CO2 + NADH  (cytosol)
   Genes: WP_000135726.1